Threonine and Lysine Metabolism in Olsenella uli DSM 7084
Subsystem of EMBL GEMs Olsenella uli DSM 7084, a genome-scale metabolic model of Olsenella uli DSM 7084. It holds 11 reactions and 10 genes.
The model file names no subsystems; reactions are grouped by the subsystem or pathway that their identifiers have in BiGG, VMH, KEGG or MetaCyc, so a group may be only a fragment of its pathway.

1. Aspartate kinase (ASPK), EC 2.7.2.4
   L-Aspartate + ATP ⇌ 4-Phospho-L-aspartate + ADP  (cytosol)
   Genes: OLSU_RS03780 [WP_013251628_1]

2. Aspartate-semialdehyde dehydrogenase (ASAD), EC 1.2.1.11
   L-Aspartate 4-semialdehyde + NADP+ + Phosphate ⇌ 4-Phospho-L-aspartate + H+ + NADPH  (cytosol)
   Genes: OLSU_RS03785 [WP_013251629_1]

3. Homoserine dehydrogenase (NADPH) (HSDy), EC 1.1.1.3
   L-Homoserine + NADP+ ⇌ L-Aspartate 4-semialdehyde + H+ + NADPH  (cytosol)
   Genes: OLSU_RS03775 [WP_013251627_1]

4. Dihydrodipicolinate synthase (DHDPS)
   L-Aspartate 4-semialdehyde + Pyruvate → 2,3-Dihydrodipicolinate + H+ + 2 H2O  (cytosol)
   Genes: OLSU_RS06425 [WP_013252140_1] or OLSU_RS07040 [WP_013252263_1]

5. Homoserine kinase (HSK), EC 2.7.1.39
   ATP + L-Homoserine → ADP + H+ + O-Phospho-L-homoserine  (cytosol)
   Genes: thrB [WP_013251625_1]

6. Threonine synthase (THRS), EC 4.2.3.1
   H2O + O-Phospho-L-homoserine → Phosphate + L-Threonine  (cytosol)
   Genes: thrC [WP_013251626_1]

7. Succinyl-diaminopimelate desuccinylase (SDPDS), EC 3.5.1.18
   H2O + N-Succinyl-LL-2,6-diaminoheptanedioate → LL-2,6-Diaminoheptanedioate + Succinate  (cytosol)
   Genes: OLSU_RS03500 [WP_013251575_1] or OLSU_RS03510 [WP_013251577_1]

8. Diaminopimelate epimerase (DAPE), EC 5.1.1.7
   LL-2,6-Diaminoheptanedioate ⇌ Meso-2,6-Diaminoheptanedioate  (cytosol)

9. Diaminopimelate decarboxylase (DAPDC), EC 4.1.1.20
   Meso-2,6-Diaminoheptanedioate + H+ → CO2 + L-Lysine  (cytosol)
   Genes: OLSU_RS02520 [WP_013251377_1]

10. Succinyldiaminopimelate transaminase (SDPTA), EC 2.6.1.17
   2-Oxoglutarate + N-Succinyl-LL-2,6-diaminoheptanedioate ⇌ L-Glutamate + N-Succinyl-2-L-amino-6-oxoheptanedioate  (cytosol)

11. Tetrahydrodipicolinate succinylase (THDPS), EC 2.3.1.117
   H2O + Succinyl-CoA + 2,3,4,5-Tetrahydrodipicolinate → CoA + N-Succinyl-2-L-amino-6-oxoheptanedioate  (cytosol)

Genes: OLSU_RS03785, OLSU_RS03780, OLSU_RS02520, OLSU_RS06425, OLSU_RS07040, OLSU_RS03775, thrB, OLSU_RS03500, OLSU_RS03510, thrC